Leifsonia_xyli_subsp._xyli_str._CTCB07_SEED_model (yw595/SEED): NAD and NADP cofactor biosynthesis global
Organism: Leifsonia xyli subsp. xyli str. CTCB07
7 reactions and 7 genes.

1. ADPribose ribophosphohydrolase, EC 3.6.1.13
   H2O + ADPribose -> AMP + ribose-5-phosphate  (cytosol)
   Genes: peg.1557

2. quinolinate synthase, EC 2.5.1.72
   Glycerone-phosphate + Iminoaspartate -> 2 H2O + Phosphate + H+ + Quinolinate  (cytosol)
   Genes: peg.1096

3. Nicotinate-nucleotide:pyrophosphate phosphoribosyltransferase, EC 2.4.2.19
   2 H+ + PRPP + Quinolinate -> CO2 + PPi + Nicotinate ribonucleotide  (cytosol)
   Genes: peg.1054

4. Nicotinate D-ribonucleotide:pyrophosphate phosphoribosyltransferase, EC 2.4.2.11
   PPi + Nicotinate ribonucleotide <-> H+ + PRPP + Niacin  (cytosol)
   Genes: peg.810

5. ATP:nicotinamide-nucleotide adenylyltransferase, EC 2.7.7.18
   ATP + Nicotinate ribonucleotide <-> PPi + Deamido-NAD  (cytosol)
   Genes: peg.193

6. Deamino-NAD+:ammonia ligase (AMP-forming), EC 6.3.1.5, 6.3.5.1
   ATP + NH3 + Deamido-NAD -> NAD + PPi + AMP  (cytosol)
   Genes: peg.748

7. ATP:NAD+ 2'-phosphotransferase, EC 2.7.1.23
   ATP + NAD <-> NADP + ADP  (cytosol)
   Genes: peg.1554

Genes: peg.810, peg.1557, peg.1096, peg.1054, peg.748, peg.1554, peg.193